Starch and sucrose metabolism in an organism or community that the file does not name
Subsystem of SRR9220552.asm1 (Gibbons-Lab/2021_microbiome_course_data), a genome-scale metabolic model of an organism or community that the file does not name. It holds 12 reactions and 11 genes.
The model file names no subsystems; reactions are grouped by the subsystem or pathway that their identifiers have in BiGG, VMH, KEGG or MetaCyc, so a group may be only a fragment of its pathway.

1. Beta-glucosidase, EC 3.2.1.21, 3.2.1.74
   Cellobiose + H2O <=> 2 D-Glucose  (cytosol)
   Genes: k141_25_36 or k141_25_40

2. Maltose 6  phosphate glucosidase, EC 3.2.1.122
   H2O + Maltose 6'-phosphate <=> D-Glucose 6-phosphate + D-Glucose  (cytosol)

3. FFSD_2
   H2O + Sucrose 6-phosphate => Beta-D-fructose + D-Glucose 6-phosphate  (cytosol)
   Genes: k141_33_1220

4. Glycogen synthase  ADPGlc   4 units
   4 ADPglucose => 4 ADP + Glycogen 4 units linear glucan + 4 H+  (cytosol)

5. 1 4 alpha glucan branching enzyme  glyg4n   bglyg4n
   Glycogen 4 units linear glucan => Branching glycogen 4 units  (cytosol)
   Genes: k141_33_653

6. Glycogen debranching enzyme  bglyg4n   glyg4n
   Branching glycogen 4 units => Glycogen 4 units linear glucan  (cytosol)
   Genes: k141_33_672

7. Isoamylase
   Branching glycogen 4 units + H2O => Maltotetraose  (cytosol)
   Genes: k141_33_672

8. RXN-12960
   ATP + Maltose <=> ADP + H+ + Alpha-maltose 1-phosphate  (cytosol)
   Genes: k141_27_6

9. Maltosyltransferase  4 units specific
   2 Alpha-maltose 1-phosphate => Glycogen 4 units linear glucan + 2 Phosphate  (cytosol)
   Genes: k141_14_36

10. Alpha glucosidase, EC 3.2.1.20
   H2O + Maltose => 2 D-Glucose  (cytosol)
   Genes: k141_24_5 or k141_24_7

11. MNXR86162
   Maltose + Phosphate => H2O + Maltose 6'-phosphate  (cytosol)
   Genes: k141_20_66

12. PGMT_2
   Beta D Glucose 1 phosphate => D-Glucose 6-phosphate  (cytosol)
   Genes: k141_33_979

Genes: k141_25_36, k141_25_40, k141_33_1220, k141_33_653, k141_33_672, k141_27_6, k141_24_5, k141_24_7, k141_14_36, k141_20_66, k141_33_979